Pantothenate and CoA biosynthesis in Listeria monocytogenes serotype 1/2a str. 99-6370
Subsystem of 1196179.3 (emmamglass/PATHGENN), a genome-scale metabolic model of Listeria monocytogenes serotype 1/2a str. 99-6370. It holds 14 reactions and 13 genes.
The model file names no subsystems; reactions are grouped by the subsystem or pathway that their identifiers have in BiGG, VMH, KEGG or MetaCyc, so a group may be only a fragment of its pathway.
Gene identifiers with a prefix, such as lmo:lmo1985, appear to be sequence matches in KEGG and can belong to other species.

1. Acetolactate Synthase, EC 2.2.1.6
   2 Pyruvate + H+ → CO2 + ALCTT  (cytosol)
   Genes: lmo:lmo1985 or lmn:LM5578_2208 or lmn:LM5578_2185

2. 2,3-Dihydroxy-3-Methylbutanoate:Nadp+ Oxidoreductase (Isomerizing), EC 1.1.1.86
   NADPH + H+ + ALCTT ⇌ NADP + 2,3-Dihydroxy-isovalerate  (cytosol)
   Genes: lmn:LM5578_2188

3. 2,3-Dihydroxy-3-methylbutanoate hydro-lyase, EC 4.2.1.9
   2,3-Dihydroxy-isovalerate → H2O + 3-Methyl-2-oxobutanoate  (cytosol)
   Genes: lmn:LM5578_2184

4. 3-CH3-2-OXOBUTANOATE-OH-CH3-XFER-RXN, EC 2.1.2.11
   H2O + 3-Methyl-2-oxobutanoate + 5-10-Methylenetetrahydrofolate ⇌ Tetrahydrofolate + 2-Dehydropantoate  (cytosol)
   Genes: lmo:lmo1902

5. (R)-Pantoate:NADP+ 2-oxidoreductase, EC 1.1.1.169
   Pantoate + NADP ⇌ 2-Dehydropantoate + NADPH + H+  (cytosol)
   Genes: lmn:LM5578_2248

6. ATP:pantothenate 4'-phosphotransferase, EC 2.7.1.33, 2.7.1.34
   Pantetheine + ATP ⇌ Phosphopantetheine + ADP + H+  (cytosol)
   Genes: lmn:LM5578_2797 or lmo:lmo0922

7. Pantetheine-Phosphate Adenylyltransferase, EC 2.7.7.3
   Phosphopantetheine + ATP → Dephospho-CoA + PPi  (cytosol)
   Genes: lmn:LM5578_2253

8. Dephospho-Coa Kinase, EC 2.7.1.24
   ATP + Dephospho-CoA → ADP + CoA + H+  (cytosol)
   Genes: lmo:lmo1563

9. ATP:pantothenate 4'-phosphotransferase, EC 2.7.1.33
   N-Pantothenoylcysteine + ATP ⇌ (R)-4'-Phosphopantothenoyl-L-cysteine + ADP + H+  (cytosol)
   Genes: lmn:LM5578_2797 or lmo:lmo0922

10. N-[(R)-4'-Phosphopantothenoyl]-L-cysteine carboxy-lyase, EC 4.1.1.36
   (R)-4'-Phosphopantothenoyl-L-cysteine + H+ → CO2 + Phosphopantetheine  (cytosol)
   Genes: lmn:LM5578_2027

11. CoA:apo-[acyl-carrier-protein] pantetheinephosphotransferase, EC 2.7.8.-, 2.7.8.7
   apo-ACP + CoA ⇌ Adenosine 3-5-bisphosphate + ACP  (cytosol)
   Genes: lmo:lmo0885

12. ATP:pantothenate 4-phosphotransferase
   PAN [extracellular] + H2O [cytosol] + ATP [cytosol] → ADP [cytosol] + Phosphate [cytosol] + H+ [cytosol] + PAN [cytosol]

13. ATP:pantothenate 4'-phosphotransferase, EC 2.7.1.33
   PAN + ATP ⇌ 4-phosphopantothenate + ADP + H+  (cytosol)
   Genes: lmn:LM5578_2797 or lmo:lmo0922

14. (R)-4'-Phosphopantothenate:L-Cysteine Ligase, EC 6.3.2.5
   4-phosphopantothenate + CTP + L-Cysteine → PPi + CMP + 2 H+ + (R)-4'-Phosphopantothenoyl-L-cysteine  (cytosol)
   Genes: lmn:LM5578_2027